# Fatty acid metabolism - Miniphocaeibacter halophilus
KEGG pathway mhap01212
Organism: Miniphocaeibacter halophilus (Prokaryotes > Bacteria > other Bacillota > Miniphocaeibacter)
Genes are placed on KEGG's reference pathway by orthology. The organism may not use every step.
Class: Pathway map

Fatty acid biosynthesis, elongation (module M00083, complete in this genome)
Step 1: Acetyl-[acyl-carrier protein] + Malonyl-[acyl-carrier protein] => Acetoacetyl-[acp]. Acetyl-[acyl-carrier protein] + Malonyl-[acyl-carrier protein] <=> Acetoacetyl-[acp] + CO2 + Acyl-carrier protein (R04355, EC 2.3.1.179). Catalysed by 3-oxoacyl-[acyl-carrier-protein] synthase II: fabF (JFY71_00995).
Step 2: Acetoacetyl-[acp] => (3R)-3-Hydroxybutanoyl-[acyl-carrier protein]. (3R)-3-Hydroxybutanoyl-[acyl-carrier protein] + NADP+ <=> Acetoacetyl-[acp] + NADPH + H+ (R04533, EC 1.1.1.100). Catalysed by 3-oxoacyl-[acyl-carrier protein] reductase: fabG (JFY71_01000).
Step 3: (3R)-3-Hydroxybutanoyl-[acyl-carrier protein] => But-2-enoyl-[acyl-carrier protein]. (3R)-3-Hydroxybutanoyl-[acyl-carrier protein] <=> But-2-enoyl-[acyl-carrier protein] + H2O (R04428, EC 4.2.1.59). Catalysed by 3-hydroxyacyl-[acyl-carrier-protein] dehydratase: fabZ (JFY71_00990).
Step 4: But-2-enoyl-[acyl-carrier protein] => Butyryl-[acp]. Butyryl-[acp] + NAD+ <=> But-2-enoyl-[acyl-carrier protein] + NADH + H+ (R04429, EC 1.3.1.9). Catalysed by enoyl-[acyl-carrier protein] reductase II: JFY71_01015.
Step 5: Butyryl-[acp] + Malonyl-[acyl-carrier protein] => 3-Oxohexanoyl-[acp]. Butyryl-[acp] + Malonyl-[acyl-carrier protein] <=> 3-Oxohexanoyl-[acp] + CO2 + Acyl-carrier protein (R04952, EC 2.3.1.179). Catalysed by 3-oxoacyl-[acyl-carrier-protein] synthase II: fabF.
Step 6: 3-Oxohexanoyl-[acp] => (3R)-3-Hydroxyhexanoyl-[acyl-carrier protein]. (3R)-3-Hydroxyhexanoyl-[acyl-carrier protein] + NADP+ <=> 3-Oxohexanoyl-[acp] + NADPH + H+ (R04953, EC 1.1.1.100). Catalysed by 3-oxoacyl-[acyl-carrier protein] reductase: fabG.
Step 7: (3R)-3-Hydroxyhexanoyl-[acyl-carrier protein] => trans-Hex-2-enoyl-[acp]. (3R)-3-Hydroxyhexanoyl-[acyl-carrier protein] <=> trans-Hex-2-enoyl-[acp] + H2O (R04954, EC 4.2.1.59). Catalysed by 3-hydroxyacyl-[acyl-carrier-protein] dehydratase: fabZ.
Step 8: trans-Hex-2-enoyl-[acp] => Hexanoyl-[acp]. Hexanoyl-[acp] + NAD+ <=> trans-Hex-2-enoyl-[acp] + NADH + H+ (R04955, EC 1.3.1.9). Catalysed by enoyl-[acyl-carrier protein] reductase II: JFY71_01015.
Step 9: Hexanoyl-[acp] + Malonyl-[acyl-carrier protein] => 3-Oxooctanoyl-[acp]. Hexanoyl-[acp] + Malonyl-[acyl-carrier protein] <=> 3-Oxooctanoyl-[acp] + CO2 + Acyl-carrier protein (R04957, EC 2.3.1.179). Catalysed by 3-oxoacyl-[acyl-carrier-protein] synthase II: fabF.
Step 10: 3-Oxooctanoyl-[acp] => (3R)-3-Hydroxyoctanoyl-[acyl-carrier protein]. (3R)-3-Hydroxyoctanoyl-[acyl-carrier protein] + NADP+ <=> 3-Oxooctanoyl-[acp] + NADPH + H+ (R04536, EC 1.1.1.100). Catalysed by 3-oxoacyl-[acyl-carrier protein] reductase: fabG.
Step 11: (3R)-3-Hydroxyoctanoyl-[acyl-carrier protein] => trans-Oct-2-enoyl-[acp]. (3R)-3-Hydroxyoctanoyl-[acyl-carrier protein] <=> trans-Oct-2-enoyl-[acp] + H2O (R04537, EC 4.2.1.59). Catalysed by 3-hydroxyacyl-[acyl-carrier-protein] dehydratase: fabZ.
Step 12: trans-Oct-2-enoyl-[acp] => Octanoyl-[acp]. Octanoyl-[acp] + NAD+ <=> trans-Oct-2-enoyl-[acp] + NADH + H+ (R04958, EC 1.3.1.9). Catalysed by enoyl-[acyl-carrier protein] reductase II: JFY71_01015.
Step 13: Octanoyl-[acp] + Malonyl-[acyl-carrier protein] => 3-Oxodecanoyl-[acp]. Octanoyl-[acp] + Malonyl-[acyl-carrier protein] <=> 3-Oxodecanoyl-[acp] + CO2 + Acyl-carrier protein (R04960, EC 2.3.1.179). Catalysed by 3-oxoacyl-[acyl-carrier-protein] synthase II: fabF.
Step 14: 3-Oxodecanoyl-[acp] => (3R)-3-Hydroxydecanoyl-[acyl-carrier protein]. (3R)-3-Hydroxydecanoyl-[acyl-carrier protein] + NADP+ <=> 3-Oxodecanoyl-[acp] + NADPH (R04534, EC 1.1.1.100). Catalysed by 3-oxoacyl-[acyl-carrier protein] reductase: fabG.
Step 15: (3R)-3-Hydroxydecanoyl-[acyl-carrier protein] => trans-Dec-2-enoyl-[acp]. (3R)-3-Hydroxydecanoyl-[acyl-carrier protein] <=> trans-Dec-2-enoyl-[acp] + H2O (R04535, EC 4.2.1.59). Catalysed by 3-hydroxyacyl-[acyl-carrier-protein] dehydratase: fabZ.
Step 16: trans-Dec-2-enoyl-[acp] => Decanoyl-[acp]. Decanoyl-[acp] + NAD+ <=> trans-Dec-2-enoyl-[acp] + NADH + H+ (R04961, EC 1.3.1.9). Catalysed by enoyl-[acyl-carrier protein] reductase II: JFY71_01015.
Step 17: Decanoyl-[acp] + Malonyl-[acyl-carrier protein] => 3-Oxododecanoyl-[acp]. Decanoyl-[acp] + Malonyl-[acyl-carrier protein] <=> 3-Oxododecanoyl-[acp] + CO2 + Acyl-carrier protein (R04963, EC 2.3.1.179). Catalysed by 3-oxoacyl-[acyl-carrier-protein] synthase II: fabF.
Step 18: 3-Oxododecanoyl-[acp] => (3R)-3-Hydroxydodecanoyl-[acyl-carrier protein]. (3R)-3-Hydroxydodecanoyl-[acyl-carrier protein] + NADP+ <=> 3-Oxododecanoyl-[acp] + NADPH + H+ (R04964, EC 1.1.1.100). Catalysed by 3-oxoacyl-[acyl-carrier protein] reductase: fabG.
Step 19: (3R)-3-Hydroxydodecanoyl-[acyl-carrier protein] => trans-Dodec-2-enoyl-[acp]. (3R)-3-Hydroxydodecanoyl-[acyl-carrier protein] <=> trans-Dodec-2-enoyl-[acp] + H2O (R04965, EC 4.2.1.59). Catalysed by 3-hydroxyacyl-[acyl-carrier-protein] dehydratase: fabZ.
Step 20: trans-Dodec-2-enoyl-[acp] => Dodecanoyl-[acyl-carrier protein]. Dodecanoyl-[acyl-carrier protein] + NAD+ <=> trans-Dodec-2-enoyl-[acp] + NADH + H+ (R04724, EC 1.3.1.9). Catalysed by enoyl-[acyl-carrier protein] reductase II: JFY71_01015.
Step 21: Dodecanoyl-[acyl-carrier protein] + Malonyl-[acyl-carrier protein] => 3-Oxotetradecanoyl-[acp]. Dodecanoyl-[acyl-carrier protein] + Malonyl-[acyl-carrier protein] <=> 3-Oxotetradecanoyl-[acp] + CO2 + Acyl-carrier protein (R04726, EC 2.3.1.179). Catalysed by 3-oxoacyl-[acyl-carrier-protein] synthase II: fabF.
Step 22: 3-Oxotetradecanoyl-[acp] => (3R)-3-Hydroxytetradecanoyl-[acyl-carrier protein]. (3R)-3-Hydroxytetradecanoyl-[acyl-carrier protein] + NADP+ <=> 3-Oxotetradecanoyl-[acp] + NADPH + H+ (R04566, EC 1.1.1.100). Catalysed by 3-oxoacyl-[acyl-carrier protein] reductase: fabG.
Step 23: (3R)-3-Hydroxytetradecanoyl-[acyl-carrier protein] => trans-Tetradec-2-enoyl-[acp]. (3R)-3-Hydroxytetradecanoyl-[acyl-carrier protein] <=> trans-Tetradec-2-enoyl-[acp] + H2O (R04568, EC 4.2.1.59). Catalysed by 3-hydroxyacyl-[acyl-carrier-protein] dehydratase: fabZ.
Step 24: trans-Tetradec-2-enoyl-[acp] => Tetradecanoyl-[acp]. Tetradecanoyl-[acp] + NAD+ <=> trans-Tetradec-2-enoyl-[acp] + NADH + H+ (R04966, EC 1.3.1.9). Catalysed by enoyl-[acyl-carrier protein] reductase II: JFY71_01015.
Step 25: Tetradecanoyl-[acp] + Malonyl-[acyl-carrier protein] => 3-Oxohexadecanoyl-[acp]. Tetradecanoyl-[acp] + Malonyl-[acyl-carrier protein] <=> 3-Oxohexadecanoyl-[acp] + CO2 + Acyl-carrier protein (R04968, EC 2.3.1.179). Catalysed by 3-oxoacyl-[acyl-carrier-protein] synthase II: fabF.
Step 26: 3-Oxohexadecanoyl-[acp] => (3R)-3-Hydroxypalmitoyl-[acyl-carrier protein]. (3R)-3-Hydroxypalmitoyl-[acyl-carrier protein] + NADP+ <=> 3-Oxohexadecanoyl-[acp] + NADPH + H+ (R04543, EC 1.1.1.100). Catalysed by 3-oxoacyl-[acyl-carrier protein] reductase: fabG.
Step 27: (3R)-3-Hydroxypalmitoyl-[acyl-carrier protein] => trans-Hexadec-2-enoyl-[acp]. (3R)-3-Hydroxypalmitoyl-[acyl-carrier protein] <=> trans-Hexadec-2-enoyl-[acp] + H2O (R04544, EC 4.2.1.59). Catalysed by 3-hydroxyacyl-[acyl-carrier-protein] dehydratase: fabZ.
Step 28: trans-Hexadec-2-enoyl-[acp] => Hexadecanoyl-[acp]. Hexadecanoyl-[acp] + NAD+ <=> trans-Hexadec-2-enoyl-[acp] + NADH + H+ (R04969, EC 1.3.1.9). Catalysed by enoyl-[acyl-carrier protein] reductase II: JFY71_01015.

Fatty acid biosynthesis, initiation (module M00082, complete in this genome)
Step 1: Acetyl-CoA => Malonyl-CoA. ATP + Acetyl-CoA + HCO3- <=> ADP + Orthophosphate + Malonyl-CoA (R00742, EC 6.4.1.2). Catalysed by acetyl-CoA carboxylase, biotin carboxylase subunit: accC (JFY71_01035); acetyl-CoA carboxylase carboxyl transferase subunit alpha: JFY71_01025; acetyl-CoA carboxylase carboxyl transferase subunit beta: JFY71_01030; acetyl-CoA carboxylase biotin carboxyl carrier protein: accB (JFY71_01040).
Step 2: Malonyl-CoA => Malonyl-[acyl-carrier protein]. Malonyl-CoA + Acyl-carrier protein <=> CoA + Malonyl-[acyl-carrier protein] (R01626, EC 2.3.1.39). Catalysed by [acyl-carrier-protein] S-malonyltransferase: fabD (JFY71_01005).
Step 3: From the substrate of step 1: Acetyl-CoA => Acetyl-[acyl-carrier protein]. Reaction R01624. No gene is listed for this step.
Step 4: Acetyl-[acyl-carrier protein] + Malonyl-[acyl-carrier protein] => Acetoacetyl-[acp]. Reaction R04355 (fabF), as in step 1 of module M00083.
- Alternative to steps 3-4: Acetyl-CoA + Malonyl-[acyl-carrier protein] => Acetoacetyl-[acp]. Acetyl-CoA + Malonyl-[acyl-carrier protein] <=> Acetoacetyl-[acp] + CoA + CO2 (R10707, EC 2.3.1.180). Catalysed by 3-oxoacyl-[acyl-carrier-protein] synthase III: JFY71_01020.

Further reactions
- Hexadecanoyl-[acp] => 3-Oxostearoyl-[acp]. Hexadecanoyl-[acp] + Malonyl-[acyl-carrier protein] <=> 3-Oxostearoyl-[acp] + Acyl-carrier protein + CO2 (R07762, EC 2.3.1.179). Catalysed by 3-oxoacyl-[acyl-carrier-protein] synthase II: fabF.
- 3-Oxostearoyl-[acp] => (3R)-3-Hydroxyoctadecanoyl-[acyl-carrier protein]. 3-Oxostearoyl-[acp] + NADPH + H+ <=> (3R)-3-Hydroxyoctadecanoyl-[acyl-carrier protein] + NADP+ (R07763, EC 1.1.1.100). Catalysed by 3-oxoacyl-[acyl-carrier protein] reductase: fabG.
- (3R)-3-Hydroxyoctadecanoyl-[acyl-carrier protein] => (2E)-Octadecenoyl-[acp]. (3R)-3-Hydroxyoctadecanoyl-[acyl-carrier protein] <=> (2E)-Octadecenoyl-[acp] + H2O (R07764, EC 2.3.1.-, 4.2.1.-). Catalysed by 3-hydroxyacyl-[acyl-carrier-protein] dehydratase: fabZ.
- (2E)-Octadecenoyl-[acp] => Octadecanoyl-[acyl-carrier protein]. (2E)-Octadecenoyl-[acp] + NADH + H+ <=> Octadecanoyl-[acyl-carrier protein] + NAD+ (R07765, EC 1.3.1.9). Catalysed by enoyl-[acyl-carrier protein] reductase II: JFY71_01015.

Modules complete in this genome
- Fatty acid biosynthesis, initiation (M00082)
- Fatty acid biosynthesis, elongation (M00083)
